One subsystem of 2702.181 (emmamglass/bacterialvaginosis_interactions), a genome-scale metabolic model of Gardnerella vaginalis: 5 reactions and 7 genes.
The model file names no subsystems; reactions are grouped by the subsystem or pathway that their identifiers have in BiGG, VMH, KEGG or MetaCyc, so a group may be only a fragment of its pathway.
The model names genes by KEGG entries, such as ctet:BN906_02139. These are probably homologs, not this organism's own genes.

1. Phosphatidylglycerol:Membrane-Derived-Oligosaccharide-D-Glucose Glycerophosphotransferase, EC 2.7.8.20
   Phosphatidylglycerol + Diglucosyl-diacylglycerol <-> Glycerophosphoglycoglycerolipid + 1,2-Diacyl-sn-glycerol  (cytosol)
   Genes: ctet:BN906_02139

2. ATP:1,2-diacylglycerol 3-phosphotransferase, EC 2.7.1.107
   1,2-Diacyl-sn-glycerol + ATP <-> 1,2-diacyl-sn-glycerol 3-phosphate + ADP + H+  (cytosol)
   Genes: apr:Apre_0330 or bado:BBMN23_0398

3. UDPglucose:1,2-diacylglycerol 3-D-glucosyltransferase, EC 2.4.1.157, 2.4.1.336
   UDP-glucose + 1,2-Diacyl-sn-glycerol <-> Glcbeta1->3acyl2Gro + UDP  (cytosol)
   Genes: gvg:HMPREF0421_20434

4. Acyl-Coa:1,2-Diacyl-Sn-Glycerol O-Acyltransferase, EC 2.3.1.20
   Triglyceride + CoA <-> Acyl-CoA + 1,2-Diacyl-sn-glycerol  (cytosol)
   Genes: cdo:CDOO_12615

5. Sn-Glycerol-3-Phosphate Phosphohydrolase, EC 3.1.3.21
   Glycerol-3-phosphate + H2O -> Glycerol + Phosphate  (cytosol)
   Genes: gva:HMPREF0424_0678 or gom:D7316_01316

Genes: apr:Apre_0330, bado:BBMN23_0398, ctet:BN906_02139, gvg:HMPREF0421_20434, cdo:CDOO_12615, gva:HMPREF0424_0678, gom:D7316_01316

Subsystem: Glycerolipid metabolism